One subsystem of C_difficile_630 (cumbof/muODE), a genome-scale metabolic model of an organism or community that the file does not name: 10 reactions and 3 genes.

- Phosphate + Thymidine ⇌ Thymine + deoxyribose-1-phosphate in the cytosol. thymidine:phosphate deoxy-alpha-D-ribosyltransferase (EC 2.4.2.2, 2.4.2.4), encoded by NC_009089_1_1257 or NC_009089_1_1712.
- Phosphate + Deoxyguanosine ⇌ Guanine + deoxyribose-1-phosphate in the cytosol. Deoxyguanosine:orthophosphate ribosyltransferase (EC 2.4.2.2, 2.4.2.4), encoded by NC_009089_1_1256 or NC_009089_1_1257 or NC_009089_1_1712.
- Phosphate + Deoxyuridine ⇌ Uracil + deoxyribose-1-phosphate in the cytosol. deoxyuridine:orthophosphate 2-deoxy-D-ribosyltransferase (EC 2.4.2.2, 2.4.2.4), encoded by NC_009089_1_1256 or NC_009089_1_1257 or NC_009089_1_1712.
- Phosphate + Uridine ⇌ Uracil + Ribose 1-phosphate in the cytosol. Uridine:phosphate alpha-D-ribosyltransferase (EC 2.4.2.2, 2.4.2.4), encoded by NC_009089_1_1257 or NC_009089_1_1712.
- Phosphate + Cytidine ⇌ Ribose 1-phosphate + Cytosine in the cytosol. Cytidine:orthophosphate alpha-D-ribosyltransferase (EC 2.4.2.2, 2.4.2.4), encoded by NC_009089_1_1257 or NC_009089_1_1712.
- Ribose 1-phosphate + 5-FU ⇌ Phosphate + 5-Fluorouridine in the cytosol. 5-fluorouridine:phosphate alpha-D-ribosyltransferase (EC 2.4.2.3, 2.4.2.2), encoded by NC_009089_1_1257 or NC_009089_1_1712.
- Phosphate + Deoxyinosine ⇌ HYXN + deoxyribose-1-phosphate in the cytosol. Deoxyinosine:orthophosphate ribosyltransferase (EC 2.4.2.2, 2.4.2.4), encoded by NC_009089_1_1256 or NC_009089_1_1257 or NC_009089_1_1712.
- deoxyribose-1-phosphate + 5-FU ⇌ Phosphate + Floxuridine in the cytosol. 5-fluorodeoxyuridine:phosphate deoxy-alpha-D-ribosyltransferase (EC 2.4.2.2, 2.4.2.4), encoded by NC_009089_1_1257 or NC_009089_1_1712.
- Phosphate + N-D-Ribosylpyrimidine → H+ + Ribose 1-phosphate + Pyrimidine in the cytosol. Pyrimidine-nucleoside:orthophosphate alpha-D-ribosyltransferase (EC 2.4.2.2, 2.4.2.4), encoded by NC_009089_1_1257 or NC_009089_1_1712.
- Phosphate + Doxifluridine ⇌ 5-FU + 5-Deoxyribose-1-phosphate in the cytosol. 5'-deoxy-5-fluorouridine:phosphate deoxy-alpha-D-ribosyltransferase (EC 2.4.2.2, 2.4.2.4), encoded by NC_009089_1_1257 or NC_009089_1_1712.

Genes: NC_009089_1_1257, NC_009089_1_1712, NC_009089_1_1256

Subsystem: pyrimidine deoxyribonucleosides degradation